AGORA2 Enterococcus faecium ATCC 8459: Thiamine metabolism
Organism: Enterococcus faecium ATCC 8459
7 reactions and 12 genes.

- Adenylyl-[ThiS protein] + S-sulfanylcysteine-[IscS protein] + Nicotinamide adenine dinucleotide phosphate - reduced <-> AMP + HS-[IscS protein] + Nicotinamide adenine dinucleotide phosphate + Thiocarboxy-[ThiS protein] in the cytosol. tRNA uracil 4-sulfurtransferase, encoded by 1158600.4.1456_15.peg.
- ATP + L-cysteine + 1-deoxy-D-xylulose 5-phosphate + L-tyrosine -> 4-Hydroxy-benzyl alcohol + 4-Methyl-5-(2-phosphoethyl)-thiazole + L-alanine + AMP + Carbon dioxide + Water + proton + Diphosphate in the cytosol. thiazole phosphate synthesis, encoded by unknown genes and (E6A31_RS02355 or I581_RS10465 or I581_RS03735 or WP_002330031.1) and unknown gene.
- ATP + Thiamin -> AMP + proton + Thiamine diphosphate in the cytosol. Thiamin Pyrophosphokinase (Ec 2.7.6.2), encoded by I581_RS06830.
- Water + Thiamin -> 4-Amino-5-hydroxymethyl-2-methylpyrimidine + 4-Methyl-5-(2-hydroxyethyl)-thiazole + proton in the cytosol. thiaminase (EC 3.5.99.2), encoded by nagB or I581_RS11495.
- 4-Amino-5-hydroxymethyl-2-methylpyrimidine + ATP -> 4-Amino-2-methyl-5-phosphomethylpyrimidine + ADP + proton in the cytosol. hydroxymethylpyrimidine kinase (ATP) (EC 2.7.1.49), encoded by I581_RS12545.
- 4-Amino-2-methyl-5-phosphomethylpyrimidine + ATP -> 2-Methyl-4-amino-5-hydroxymethylpyrimidine diphosphate + ADP in the cytosol. phosphomethylpyrimidine kinase (EC 2.7.4.7), encoded by 1158600.4.1885_18.peg.
- ATP + Thiamin monophosphate -> ADP + Thiamine diphosphate in the cytosol. thiamine-phosphate kinase (EC 2.7.4.16), encoded by E6A31_RS01105 or I581_RS05035.

Genes: I581_RS12545, 1158600.4.1885_18.peg, 1158600.4.1456_15.peg, E6A31_RS02355, I581_RS10465, I581_RS03735, WP_002330031.1, I581_RS06830, nagB, I581_RS11495, E6A31_RS01105, I581_RS05035